Reactions with no subsystem in Komagataella phaffii GS115 (part 78 of 128)
Subsystem of modelPP_SOD (edkerk/pcSecYeastSpecies), a genome-scale metabolic model of Komagataella phaffii GS115. It holds 18082 reactions and 849 genes.

13818. PAS_chr3_0890 folding into c (PAS_chr3_0890_folding_c)
   PAS_chr3_0890_peptide → PAS_chr3_0890_folding  (cytoplasm)

13819. PAS_chr3_0890 Misfolding (PAS_chr3_0890_misfold_c)
   PAS_chr3_0890_folding → PAS_chr3_0890_misfolding  (cytoplasm)

13820. PAS_chr3_0890 Misfolding (PAS_chr3_0890_degradation_misfolding_c)
   PAS_chr3_0890_misfolding → PAS_chr3_0890_subunit  (cytoplasm)

13821. r_PAS_chr3_0890_subunit_degradation
   578 H2O + 578 ATP + PAS_chr3_0890_subunit → 578 H+ + 578 Phosphate + 15 L-Glutamine + 27 L-Glutamate + 578 ADP + 12 L-Methionine + 26 L-Serine + 41 L-Alanine + 29 L-Aspartate + 35 Glycine + 16 L-Asparagine + 14 L-Arginine + 4 L-Tryptophan + 19 L-Phenylalanine + 28 L-Lysine + 12 L-Tyrosine + 21 L-Threonine + 10 L-Cysteine + 39 L-Leucine + 13 L-Histidine + 39 L-Valine + 14 L-Proline + 32 L-Isoleucine  (cytoplasm)

13822. PAS_chr3_0891_Post_translation_PSTA_sec_RAC_complex
   PAS_chr3_0891_peptide → PAS_chr3_0891_translocate_1  (cytoplasm)

13823. PAS_chr3_0891_Post_translation_PSTA_sec_Ssa1_Ydj1_Snl1_complex
   H2O + ATP + PAS_chr3_0891_translocate_1 → H+ + Phosphate + ADP + PAS_chr3_0891_translocate_2  (cytoplasm)

13824. PAS_chr3_0891_Post_translation_PSTA_sec_SEC61SEC63C_complex
   PAS_chr3_0891_translocate_2 → PAS_chr3_0891_translocate_3  (cytoplasm)

13825. PAS_chr3_0899 folding into c (PAS_chr3_0899_folding_c)
   PAS_chr3_0899_peptide → PAS_chr3_0899_folding  (cytoplasm)

13826. PAS_chr3_0899 Misfolding (PAS_chr3_0899_misfold_c)
   PAS_chr3_0899_folding → PAS_chr3_0899_misfolding  (cytoplasm)

13827. PAS_chr3_0899 Misfolding (PAS_chr3_0899_degradation_misfolding_c)
   PAS_chr3_0899_misfolding → PAS_chr3_0899_subunit  (cytoplasm)

13828. r_PAS_chr3_0899_subunit_degradation
   460 H2O + 460 ATP + PAS_chr3_0899_subunit → 460 H+ + 460 Phosphate + 10 L-Glutamine + 21 L-Glutamate + 460 ADP + 5 L-Methionine + 24 L-Serine + 25 L-Alanine + 19 L-Aspartate + 30 Glycine + 12 L-Asparagine + 15 L-Arginine + 2 L-Tryptophan + 9 L-Phenylalanine + 15 L-Lysine + 10 L-Tyrosine + 23 L-Threonine + 5 L-Cysteine + 42 L-Leucine + 8 L-Histidine + 21 L-Valine + 26 L-Proline + 33 L-Isoleucine  (cytoplasm)

13829. PAS_chr3_0907 signal peptide recognition (PAS_chr3_0907_co_translation_TC_sec_SRPC_complex)
   PAS_chr3_0907_peptide → PAS_chr3_0907_translocate_1  (cytoplasm)

13830. PAS_chr3_0907 signal peptide recognition (PAS_chr3_0907_co_translation_TC_sec_SRC_complex)
   PAS_chr3_0907_translocate_1 → PAS_chr3_0907_translocate_2  (cytoplasm)

13831. Biding of PAS_chr3_0907-SRPC-SRC to the translocator SEC61C SRCPC and SRC dissociation (PAS_chr3_0907_co_translation_TC_sec_SEC61C_complex)
   2 H2O + 2 GTP + PAS_chr3_0907_translocate_2 → H+ + 2 Phosphate + 2 GDP + PAS_chr3_0907_translocate_3  (cytoplasm)

13832. Biding of PAS_chr3_0907-SRPC-SRC to the translocator SEC61C alternative SRCPC and SRC dissociation (PAS_chr3_0907_co_translation_TC_sec_SSH1C_complex)
   2 H2O + 2 GTP + PAS_chr3_0907_translocate_2 → H+ + 2 Phosphate + 2 GDP + PAS_chr3_0907_translocate_3  (cytoplasm)

13833. PAS_chr3_0907_OG_EROG_Pmt2p_Pmt5p_Pmt1p_Pmt6p_Pmt4p_complex ER O-glycosylation (PAS_chr3_0907_OG_EROG_sec_Pmt2p_Pmt5p_Pmt1p_Pmt6p_Pmt4p_complex)
   Dolichyl phosphate D-mannose + PAS_chr3_0907 → Dolichyl phosphate + PAS_chr3_0907_OG_M1  (endoplasmic reticulum)

13834. PAS chr3 0907 OG M1 ERAD misfold sec Kar2p complex (PAS_chr3_0907_misfold_ERAD_sec_Kar2p_complex)
   2 ATP + 2 H2O + PAS_chr3_0907_OG_M1 → 2 ADP + 2 Phosphate + 2 H+ + PAS_chr3_0907_OG_M1_misf  (endoplasmic reticulum)

13835. PAS chr3 0907 OG M1 ERAD2B (PAS_chr3_0907_ERAD2B)
   PAS_chr3_0907_OG_M1_misf → PAS_chr3_0907_OG_M1_misf_G1  (endoplasmic reticulum)

13836. PAS_chr3_0907_OG_M1_ER no real function3 (PAS_chr3_0907_ERAD3B)
   PAS_chr3_0907_OG_M1_misf_G1 → PAS_chr3_0907_OG_M1_misf_G2  (endoplasmic reticulum)

13837. PAS_chr3_0907_OG_M1_ER no real function4 (PAS_chr3_0907_ERAD4B)
   PAS_chr3_0907_OG_M1_misf_G2 → PAS_chr3_0907_OG_M1_misf_G3  (endoplasmic reticulum)

13838. PAS chr3 0907 OG M1 GPImisfoldII (PAS_chr3_0907_ERAD5B)
   PAS_chr3_0907_OG_M1_misf_G3 → PAS_chr3_0907_OG_M1_misf_G4  (endoplasmic reticulum)

13839. PAS_chr3_0907_OG_M1_Survaliancecplx formation of misfoled protein_Yos9p_Hrd3p_Hrd1p_Usa1p_Der1p (PAS_chr3_0907_ERADL_sec_Ubc6p_Ubc7p_Yos9p_Hrd1p_Hrd3p_Der1p_Usa1p_complex)
   PAS_chr3_0907_OG_M1_misf_G4 → PAS_chr3_0907_OG_M1_misf_G5  (endoplasmic reticulum)

13840. PAS chr3 0907 OG M1 cycle accumulation (PAS_chr3_0907_cycle_accumulation)
   PAS_chr3_0907_OG_M1_misf → PAS_chr3_0907_OG_M1_misf2  (endoplasmic reticulum)

13841. PAS chr3 0907 OG M1 cycle accumulation sec acc kar2p complex (PAS_chr3_0907_cycle_accumulation_sec_acc_Kar2p_complex)
   20 ATP + 20 H2O + PAS_chr3_0907_OG_M1_misf2 → 20 ADP + 20 Phosphate + 20 H+ + PAS_chr3_0907_OG_M1_misfolding_acc  (endoplasmic reticulum)

13842. PAS_chr3_0907_OG_M1_COPII_TransM_ERGL1B_sec_Sec12p_Sar1p_Sec23p_Sec24p_Bet1p_Bos1p_complex Pre budding complex forming for soluble proteins (PAS_chr3_0907_COPII_TransM_ERGL1B_sec_Sec12p_Sar1p_Sec23p_Sec24p_Bet1p_Bos1p_complex)
   H2O + GTP + PAS_chr3_0907_OG_M1 → Phosphate + H+ + GDP + PAS_chr3_0907_OG_M1_COP_coated  (endoplasmic reticulum)

13843. PAS_chr3_0907_OG_M1_COPII_TransM_ERGL1B_sec_Sec12p_Sar1p_Shl23p_Lst1p_Bet1p_Bos1p_complex Pre budding complex forming for soluble proteins (PAS_chr3_0907_COPII_TransM_ERGL1B_sec_Sec12p_Sar1p_Shl23p_Lst1p_Bet1p_Bos1p_complex)
   H2O + GTP + PAS_chr3_0907_OG_M1 → Phosphate + H+ + GDP + PAS_chr3_0907_OG_M1_COP_coated  (endoplasmic reticulum)

13844. PAS_chr3_0911_Post_translation_PSTA_sec_RAC_complex
   PAS_chr3_0911_peptide → PAS_chr3_0911_translocate_1  (cytoplasm)

13845. PAS_chr3_0911_Post_translation_PSTA_sec_Ssa1_Ydj1_Snl1_complex
   H2O + ATP + PAS_chr3_0911_translocate_1 → H+ + Phosphate + ADP + PAS_chr3_0911_translocate_2  (cytoplasm)

13846. PAS_chr3_0911_Post_translation_PSTA_sec_SEC61SEC63C_complex
   PAS_chr3_0911_translocate_2 → PAS_chr3_0911_translocate_3  (cytoplasm)

13847. PAS_chr3_0911_OG_EROG_Pmt2p_Pmt5p_Pmt1p_Pmt6p_Pmt4p_complex ER O-glycosylation (PAS_chr3_0911_OG_EROG_sec_Pmt2p_Pmt5p_Pmt1p_Pmt6p_Pmt4p_complex)
   Dolichyl phosphate D-mannose + PAS_chr3_0911 → Dolichyl phosphate + PAS_chr3_0911_OG_M1  (endoplasmic reticulum)

13848. PAS chr3 0911 OG M1 ERAD misfold sec Kar2p complex (PAS_chr3_0911_misfold_ERAD_sec_Kar2p_complex)
   2 ATP + 2 H2O + PAS_chr3_0911_OG_M1 → 2 ADP + 2 Phosphate + 2 H+ + PAS_chr3_0911_OG_M1_misf  (endoplasmic reticulum)

13849. PAS chr3 0911 OG M1 ERAD2B (PAS_chr3_0911_ERAD2B)
   PAS_chr3_0911_OG_M1_misf → PAS_chr3_0911_OG_M1_misf_G1  (endoplasmic reticulum)

13850. PAS_chr3_0911_OG_M1_ER no real function3 (PAS_chr3_0911_ERAD3B)
   PAS_chr3_0911_OG_M1_misf_G1 → PAS_chr3_0911_OG_M1_misf_G2  (endoplasmic reticulum)

13851. PAS_chr3_0911_OG_M1_ER no real function4 (PAS_chr3_0911_ERAD4B)
   PAS_chr3_0911_OG_M1_misf_G2 → PAS_chr3_0911_OG_M1_misf_G3  (endoplasmic reticulum)

13852. PAS chr3 0911 OG M1 GPImisfoldII (PAS_chr3_0911_ERAD5B)
   PAS_chr3_0911_OG_M1_misf_G3 → PAS_chr3_0911_OG_M1_misf_G4  (endoplasmic reticulum)

13853. PAS_chr3_0911_OG_M1_Survaliancecplx formation of misfoled protein_Yos9p_Hrd3p_Hrd1p_Usa1p_Der1p (PAS_chr3_0911_ERADL_sec_Ubc6p_Ubc7p_Yos9p_Hrd1p_Hrd3p_Der1p_Usa1p_complex)
   PAS_chr3_0911_OG_M1_misf_G4 → PAS_chr3_0911_OG_M1_misf_G5  (endoplasmic reticulum)

13854. PAS chr3 0911 OG M1 cycle accumulation (PAS_chr3_0911_cycle_accumulation)
   PAS_chr3_0911_OG_M1_misf → PAS_chr3_0911_OG_M1_misf2  (endoplasmic reticulum)

13855. PAS chr3 0911 OG M1 cycle accumulation sec acc kar2p complex (PAS_chr3_0911_cycle_accumulation_sec_acc_Kar2p_complex)
   20 ATP + 20 H2O + PAS_chr3_0911_OG_M1_misf2 → 20 ADP + 20 Phosphate + 20 H+ + PAS_chr3_0911_OG_M1_misfolding_acc  (endoplasmic reticulum)

13856. PAS_chr3_0911_OG_M1_s_COPII_normal_ERGL1A_sec_Sec12p_Sar1p_Sec23p_Sec24p_Erv29p_Bet1p_Bos1p_complex Pre budding complex forming for soluble proteins (PAS_chr3_0911_COPII_normal_ERGL1A_sec_Sec12p_Sar1p_Sec23p_Sec24p_Erv29p_Bet1p_Bos1p_complex)
   H2O + GTP + PAS_chr3_0911_OG_M1 → Phosphate + H+ + GDP + PAS_chr3_0911_OG_M1_COP_coated  (endoplasmic reticulum)

13857. PAS_chr3_0911_OG_M1_s_COPII_normal_ERGL1A_sec_Sec12p_Sar1p_Shl23p_Lst1p_Erv29p_Bet1p_Bos1p_complex Pre budding complex forming for soluble proteins (PAS_chr3_0911_COPII_normal_ERGL1A_sec_Sec12p_Sar1p_Shl23p_Lst1p_Erv29p_Bet1p_Bos1p_complex)
   H2O + GTP + PAS_chr3_0911_OG_M1 → Phosphate + H+ + GDP + PAS_chr3_0911_OG_M1_COP_coated  (endoplasmic reticulum)

13858. PAS_chr3_0915 folding into c (PAS_chr3_0915_folding_c)
   PAS_chr3_0915_peptide → PAS_chr3_0915_folding  (cytoplasm)

13859. PAS_chr3_0915 Misfolding (PAS_chr3_0915_misfold_c)
   PAS_chr3_0915_folding → PAS_chr3_0915_misfolding  (cytoplasm)

13860. PAS_chr3_0915 Misfolding (PAS_chr3_0915_degradation_misfolding_c)
   PAS_chr3_0915_misfolding → PAS_chr3_0915_subunit  (cytoplasm)

13861. r_PAS_chr3_0915_subunit_degradation
   390 H2O + 390 ATP + PAS_chr3_0915_subunit → 390 H+ + 390 Phosphate + 7 L-Glutamine + 20 L-Glutamate + 390 ADP + 6 L-Methionine + 23 L-Serine + 21 L-Alanine + 17 L-Aspartate + 28 Glycine + 16 L-Asparagine + 8 L-Arginine + 6 L-Tryptophan + 9 L-Phenylalanine + 25 L-Lysine + 11 L-Tyrosine + 15 L-Threonine + 6 L-Cysteine + 27 L-Leucine + 4 L-Histidine + 19 L-Valine + 7 L-Proline + 26 L-Isoleucine  (cytoplasm)

13862. PAS_chr3_0916_Post_translation_PSTA_sec_RAC_complex
   PAS_chr3_0916_peptide → PAS_chr3_0916_translocate_1  (cytoplasm)

13863. PAS_chr3_0916_Post_translation_PSTA_sec_Ssa1_Ydj1_Snl1_complex
   H2O + ATP + PAS_chr3_0916_translocate_1 → H+ + Phosphate + ADP + PAS_chr3_0916_translocate_2  (cytoplasm)

13864. PAS_chr3_0916_Post_translation_PSTA_sec_SEC61SEC63C_complex
   PAS_chr3_0916_translocate_2 → PAS_chr3_0916_translocate_3  (cytoplasm)

13865. PAS_chr3_0916_ERNG_NG_OSTC_complex ER N-glycosylation (PAS_chr3_0916_ERNG_NG_sec_OSTC_complex)
   (Glc)3(GlcNAc)2(Man)9(PP-Dol)1 + PAS_chr3_0916 → Dolichyl phosphate + PAS_chr3_0916_G3M9  (endoplasmic reticulum)

13866. PAS_chr3_0916_ERNG_FLI_NG_Cwh41p_complex ER Glycan trimming I (PAS_chr3_0916_ERNG_FLI_NG_sec_Cwh41p_complex)
   H2O + PAS_chr3_0916_G3M9 → D-Glucose + PAS_chr3_0916_G2M9  (endoplasmic reticulum)

13867. PAS_chr3_0916_ERNG_FLII_NG_Rot2p_complex ER Glycan trimming II (PAS_chr3_0916_ERNG_FLII_NG_sec_Rot2p_complex)
   H2O + PAS_chr3_0916_G2M9 → D-Glucose + PAS_chr3_0916_G1M9  (endoplasmic reticulum)

13868. PAS_chr3_0916_ERNG_FLIII_NG_Rot2p_complex ER Glycan trimming III (PAS_chr3_0916_ERNG_FLIII_NG_sec_Rot2p_complex)
   H2O + PAS_chr3_0916_G1M9 → D-Glucose + PAS_chr3_0916_M9  (endoplasmic reticulum)

13869. PAS_chr3_0916_ERNG_FLIV_NG_Mns1p_complex ER demanosylation I (PAS_chr3_0916_ERNG_FLIV_NG_sec_Mns1p_complex)
   H2O + PAS_chr3_0916_M9 → D-Mannose + PAS_chr3_0916_M8  (endoplasmic reticulum)

13870. PAS_chr3_0916_M8_COPII_TransM_ERGL1B_sec_Sec12p_Sar1p_Sec23p_Sec24p_Bet1p_Bos1p_complex Pre budding complex forming for soluble proteins (PAS_chr3_0916_COPII_TransM_ERGL1B_sec_Sec12p_Sar1p_Sec23p_Sec24p_Bet1p_Bos1p_complex)
   H2O + GTP + PAS_chr3_0916_M8 → Phosphate + H+ + GDP + PAS_chr3_0916_M8_COP_coated  (endoplasmic reticulum)

13871. PAS_chr3_0916_M8_COPII_TransM_ERGL1B_sec_Sec12p_Sar1p_Shl23p_Lst1p_Bet1p_Bos1p_complex Pre budding complex forming for soluble proteins (PAS_chr3_0916_COPII_TransM_ERGL1B_sec_Sec12p_Sar1p_Shl23p_Lst1p_Bet1p_Bos1p_complex)
   H2O + GTP + PAS_chr3_0916_M8 → Phosphate + H+ + GDP + PAS_chr3_0916_M8_COP_coated  (endoplasmic reticulum)

13872. PAS chr3 0916 M9 ERAD misfold sec Kar2p complex (PAS_chr3_0916_misfold_ERAD_sec_Kar2p_complex)
   8 ATP + 8 H2O + PAS_chr3_0916_M9 → 8 ADP + 8 Phosphate + 8 H+ + PAS_chr3_0916_M9_misf  (endoplasmic reticulum)

13873. PAS chr3 0916 M9 ERAD2B (PAS_chr3_0916_ERAD2B)
   PAS_chr3_0916_M9_misf → PAS_chr3_0916_M9_misf_G1  (endoplasmic reticulum)

13874. PAS_chr3_0916_M9_ER demanosylation_s_ERAD3A_sec_Mns1p_complex (PAS_chr3_0916_ERAD3A_sec_Mns1p_complex)
   H2O + PAS_chr3_0916_M9_misf_G1 → D-Mannose + PAS_chr3_0916_M9_misf_G2  (endoplasmic reticulum)

13875. PAS_chr3_0916_M9_ERNG_FL_NG_Htm1p_Pdi1P complex ER demanosylation (PAS_chr3_0916_ERAD4A_sec_Mnl1p_Pdi1p_complex)
   H2O + PAS_chr3_0916_M9_misf_G2 → D-Mannose + PAS_chr3_0916_M9_misf_G3  (endoplasmic reticulum)

13876. PAS chr3 0916 M9 GPImisfoldII (PAS_chr3_0916_ERAD5B)
   PAS_chr3_0916_M9_misf_G3 → PAS_chr3_0916_M9_misf_G4  (endoplasmic reticulum)

13877. PAS_chr3_0916_M9_Survaliancecplx formation of misfoled protein_Yos9p_Hrd3p_Hrd1p_Usa1p_Der1p (PAS_chr3_0916_ERADL_sec_Ubc6p_Ubc7p_Yos9p_Hrd1p_Hrd3p_Der1p_Usa1p_complex)
   PAS_chr3_0916_M9_misf_G4 → PAS_chr3_0916_M9_misf_G5  (endoplasmic reticulum)

13878. PAS chr3 0916 M9 cycle accumulation (PAS_chr3_0916_cycle_accumulation)
   PAS_chr3_0916_M9_misf → PAS_chr3_0916_M9_misf2  (endoplasmic reticulum)

13879. PAS chr3 0916 M9 cycle accumulation sec acc kar2p complex (PAS_chr3_0916_cycle_accumulation_sec_acc_Kar2p_complex)
   80 ATP + 80 H2O + PAS_chr3_0916_M9_misf2 → 80 ADP + 80 Phosphate + 80 H+ + PAS_chr3_0916_M9_misfolding_acc  (endoplasmic reticulum)

13880. PAS_chr3_0918 folding into c (PAS_chr3_0918_folding_c)
   PAS_chr3_0918_peptide → PAS_chr3_0918_folding  (cytoplasm)

13881. PAS_chr3_0918 Misfolding (PAS_chr3_0918_misfold_c)
   PAS_chr3_0918_folding → PAS_chr3_0918_misfolding  (cytoplasm)

13882. PAS_chr3_0918 Misfolding (PAS_chr3_0918_degradation_misfolding_c)
   PAS_chr3_0918_misfolding → PAS_chr3_0918_subunit  (cytoplasm)

13883. r_PAS_chr3_0918_subunit_degradation
   781 H2O + 781 ATP + PAS_chr3_0918_subunit → 781 H+ + 781 Phosphate + 26 L-Glutamine + 42 L-Glutamate + 781 ADP + 15 L-Methionine + 45 L-Serine + 43 L-Alanine + 41 L-Aspartate + 36 Glycine + 22 L-Asparagine + 31 L-Arginine + 4 L-Tryptophan + 22 L-Phenylalanine + 46 L-Lysine + 18 L-Tyrosine + 30 L-Threonine + 4 L-Cysteine + 73 L-Leucine + 12 L-Histidine + 39 L-Valine + 22 L-Proline + 31 L-Isoleucine  (cytoplasm)

13884. PAS_chr3_0922_Post_translation_PSTA_sec_RAC_complex
   PAS_chr3_0922_peptide → PAS_chr3_0922_translocate_1  (cytoplasm)

13885. PAS_chr3_0922_Post_translation_PSTA_sec_Ssa1_Ydj1_Snl1_complex
   H2O + ATP + PAS_chr3_0922_translocate_1 → H+ + Phosphate + ADP + PAS_chr3_0922_translocate_2  (cytoplasm)

13886. PAS_chr3_0922_Post_translation_PSTA_sec_SEC61SEC63C_complex
   PAS_chr3_0922_translocate_2 → PAS_chr3_0922_translocate_3  (cytoplasm)

13887. PAS_chr3_0922_ERNG_NG_OSTC_complex ER N-glycosylation (PAS_chr3_0922_ERNG_NG_sec_OSTC_complex)
   (Glc)3(GlcNAc)2(Man)9(PP-Dol)1 + PAS_chr3_0922 → Dolichyl phosphate + PAS_chr3_0922_G3M9  (endoplasmic reticulum)

13888. PAS_chr3_0922_ERNG_FLI_NG_Cwh41p_complex ER Glycan trimming I (PAS_chr3_0922_ERNG_FLI_NG_sec_Cwh41p_complex)
   H2O + PAS_chr3_0922_G3M9 → D-Glucose + PAS_chr3_0922_G2M9  (endoplasmic reticulum)

13889. PAS_chr3_0922_ERNG_FLII_NG_Rot2p_complex ER Glycan trimming II (PAS_chr3_0922_ERNG_FLII_NG_sec_Rot2p_complex)
   H2O + PAS_chr3_0922_G2M9 → D-Glucose + PAS_chr3_0922_G1M9  (endoplasmic reticulum)

13890. PAS_chr3_0922_ERNG_FLIII_NG_Rot2p_complex ER Glycan trimming III (PAS_chr3_0922_ERNG_FLIII_NG_sec_Rot2p_complex)
   H2O + PAS_chr3_0922_G1M9 → D-Glucose + PAS_chr3_0922_M9  (endoplasmic reticulum)

13891. PAS_chr3_0922_ERNG_FLIV_NG_Mns1p_complex ER demanosylation I (PAS_chr3_0922_ERNG_FLIV_NG_sec_Mns1p_complex)
   H2O + PAS_chr3_0922_M9 → D-Mannose + PAS_chr3_0922_M8  (endoplasmic reticulum)

13892. PAS_chr3_0922_M8_COPII_TransM_ERGL1B_sec_Sec12p_Sar1p_Sec23p_Sec24p_Bet1p_Bos1p_complex Pre budding complex forming for soluble proteins (PAS_chr3_0922_COPII_TransM_ERGL1B_sec_Sec12p_Sar1p_Sec23p_Sec24p_Bet1p_Bos1p_complex)
   H2O + GTP + PAS_chr3_0922_M8 → Phosphate + H+ + GDP + PAS_chr3_0922_M8_COP_coated  (endoplasmic reticulum)

13893. PAS_chr3_0922_M8_COPII_TransM_ERGL1B_sec_Sec12p_Sar1p_Shl23p_Lst1p_Bet1p_Bos1p_complex Pre budding complex forming for soluble proteins (PAS_chr3_0922_COPII_TransM_ERGL1B_sec_Sec12p_Sar1p_Shl23p_Lst1p_Bet1p_Bos1p_complex)
   H2O + GTP + PAS_chr3_0922_M8 → Phosphate + H+ + GDP + PAS_chr3_0922_M8_COP_coated  (endoplasmic reticulum)

13894. PAS chr3 0922 M9 ERAD misfold sec Kar2p complex (PAS_chr3_0922_misfold_ERAD_sec_Kar2p_complex)
   15 ATP + 15 H2O + PAS_chr3_0922_M9 → 15 ADP + 15 Phosphate + 15 H+ + PAS_chr3_0922_M9_misf  (endoplasmic reticulum)

13895. PAS chr3 0922 M9 ERAD2B (PAS_chr3_0922_ERAD2B)
   PAS_chr3_0922_M9_misf → PAS_chr3_0922_M9_misf_G1  (endoplasmic reticulum)

13896. PAS_chr3_0922_M9_ER demanosylation_s_ERAD3A_sec_Mns1p_complex (PAS_chr3_0922_ERAD3A_sec_Mns1p_complex)
   H2O + PAS_chr3_0922_M9_misf_G1 → D-Mannose + PAS_chr3_0922_M9_misf_G2  (endoplasmic reticulum)

13897. PAS_chr3_0922_M9_ERNG_FL_NG_Htm1p_Pdi1P complex ER demanosylation (PAS_chr3_0922_ERAD4A_sec_Mnl1p_Pdi1p_complex)
   H2O + PAS_chr3_0922_M9_misf_G2 → D-Mannose + PAS_chr3_0922_M9_misf_G3  (endoplasmic reticulum)

13898. PAS chr3 0922 M9 GPImisfoldII (PAS_chr3_0922_ERAD5B)
   PAS_chr3_0922_M9_misf_G3 → PAS_chr3_0922_M9_misf_G4  (endoplasmic reticulum)

13899. PAS chr3 0922 M9 sec Ubc6p Ubc7p Hrd1p Hrd3p Der1p complex (PAS_chr3_0922_ERADM_sec_Ubc6p_Ubc7p_Hrd1p_Hrd3p_Der1p_complex)
   PAS_chr3_0922_M9_misf_G4 → PAS_chr3_0922_M9_misf_G5  (endoplasmic reticulum)

13900. PAS chr3 0922 M9 ERADM2 sec Ubc6p Ubc7p Doa10p complex (PAS_chr3_0922_ERADM2_sec_Ubc6p_Ubc7p_Doa10p_complex)
   PAS_chr3_0922_M9_misf_G4 → PAS_chr3_0922_M9_misf_G5  (endoplasmic reticulum)

13901. PAS chr3 0922 M9 cycle accumulation (PAS_chr3_0922_cycle_accumulation)
   PAS_chr3_0922_M9_misf → PAS_chr3_0922_M9_misf2  (endoplasmic reticulum)

13902. PAS chr3 0922 M9 cycle accumulation sec acc kar2p complex (PAS_chr3_0922_cycle_accumulation_sec_acc_Kar2p_complex)
   150 ATP + 150 H2O + PAS_chr3_0922_M9_misf2 → 150 ADP + 150 Phosphate + 150 H+ + PAS_chr3_0922_M9_misfolding_acc  (endoplasmic reticulum)

13903. PAS_chr3_0929 signal peptide recognition (PAS_chr3_0929_co_translation_TC_sec_SRPC_complex)
   PAS_chr3_0929_peptide → PAS_chr3_0929_translocate_1  (cytoplasm)

13904. PAS_chr3_0929 signal peptide recognition (PAS_chr3_0929_co_translation_TC_sec_SRC_complex)
   PAS_chr3_0929_translocate_1 → PAS_chr3_0929_translocate_2  (cytoplasm)

13905. Biding of PAS_chr3_0929-SRPC-SRC to the translocator SEC61C SRCPC and SRC dissociation (PAS_chr3_0929_co_translation_TC_sec_SEC61C_complex)
   2 H2O + 2 GTP + PAS_chr3_0929_translocate_2 → H+ + 2 Phosphate + 2 GDP + PAS_chr3_0929_translocate_3  (cytoplasm)

13906. Biding of PAS_chr3_0929-SRPC-SRC to the translocator SEC61C alternative SRCPC and SRC dissociation (PAS_chr3_0929_co_translation_TC_sec_SSH1C_complex)
   2 H2O + 2 GTP + PAS_chr3_0929_translocate_2 → H+ + 2 Phosphate + 2 GDP + PAS_chr3_0929_translocate_3  (cytoplasm)

13907. PAS_chr3_0929_ERNG_NG_OSTC_complex ER N-glycosylation (PAS_chr3_0929_ERNG_NG_sec_OSTC_complex)
   2 (Glc)3(GlcNAc)2(Man)9(PP-Dol)1 + PAS_chr3_0929 → 2 Dolichyl phosphate + PAS_chr3_0929_G3M9  (endoplasmic reticulum)

13908. PAS_chr3_0929_ERNG_FLI_NG_Cwh41p_complex ER Glycan trimming I (PAS_chr3_0929_ERNG_FLI_NG_sec_Cwh41p_complex)
   2 H2O + PAS_chr3_0929_G3M9 → 2 D-Glucose + PAS_chr3_0929_G2M9  (endoplasmic reticulum)

13909. PAS_chr3_0929_ERNG_FLII_NG_Rot2p_complex ER Glycan trimming II (PAS_chr3_0929_ERNG_FLII_NG_sec_Rot2p_complex)
   2 H2O + PAS_chr3_0929_G2M9 → 2 D-Glucose + PAS_chr3_0929_G1M9  (endoplasmic reticulum)

13910. PAS_chr3_0929_ERNG_FLIII_NG_Rot2p_complex ER Glycan trimming III (PAS_chr3_0929_ERNG_FLIII_NG_sec_Rot2p_complex)
   2 H2O + PAS_chr3_0929_G1M9 → 2 D-Glucose + PAS_chr3_0929_M9  (endoplasmic reticulum)

13911. PAS_chr3_0929_ERNG_FLIV_NG_Mns1p_complex ER demanosylation I (PAS_chr3_0929_ERNG_FLIV_NG_sec_Mns1p_complex)
   2 H2O + PAS_chr3_0929_M9 → 2 D-Mannose + PAS_chr3_0929_M8  (endoplasmic reticulum)

13912. PAS_chr3_0929_M8_s_COPII_normal_ERGL1A_sec_Sec12p_Sar1p_Sec23p_Sec24p_Erv29p_Bet1p_Bos1p_complex Pre budding complex forming for soluble proteins (PAS_chr3_0929_COPII_normal_ERGL1A_sec_Sec12p_Sar1p_Sec23p_Sec24p_Erv29p_Bet1p_Bos1p_complex)
   H2O + GTP + PAS_chr3_0929_M8 → Phosphate + H+ + GDP + PAS_chr3_0929_M8_COP_coated  (endoplasmic reticulum)

13913. PAS_chr3_0929_M8_s_COPII_normal_ERGL1A_sec_Sec12p_Sar1p_Shl23p_Lst1p_Erv29p_Bet1p_Bos1p_complex Pre budding complex forming for soluble proteins (PAS_chr3_0929_COPII_normal_ERGL1A_sec_Sec12p_Sar1p_Shl23p_Lst1p_Erv29p_Bet1p_Bos1p_complex)
   H2O + GTP + PAS_chr3_0929_M8 → Phosphate + H+ + GDP + PAS_chr3_0929_M8_COP_coated  (endoplasmic reticulum)

13914. PAS chr3 0929 M9 ERAD misfold sec Kar2p complex (PAS_chr3_0929_misfold_ERAD_sec_Kar2p_complex)
   36 ATP + 36 H2O + PAS_chr3_0929_M9 → 36 ADP + 36 Phosphate + 36 H+ + PAS_chr3_0929_M9_misf  (endoplasmic reticulum)

13915. PAS chr3 0929 M9 ERAD2B (PAS_chr3_0929_ERAD2B)
   PAS_chr3_0929_M9_misf → PAS_chr3_0929_M9_misf_G1  (endoplasmic reticulum)

13916. PAS_chr3_0929_M9_ER demanosylation_s_ERAD3A_sec_Mns1p_complex (PAS_chr3_0929_ERAD3A_sec_Mns1p_complex)
   2 H2O + PAS_chr3_0929_M9_misf_G1 → 2 D-Mannose + PAS_chr3_0929_M9_misf_G2  (endoplasmic reticulum)

13917. PAS_chr3_0929_M9_ERNG_FL_NG_Htm1p_Pdi1P complex ER demanosylation (PAS_chr3_0929_ERAD4A_sec_Mnl1p_Pdi1p_complex)
   2 H2O + PAS_chr3_0929_M9_misf_G2 → 2 D-Mannose + PAS_chr3_0929_M9_misf_G3  (endoplasmic reticulum)

13918. PAS chr3 0929 M9 GPImisfoldII (PAS_chr3_0929_ERAD5B)
   PAS_chr3_0929_M9_misf_G3 → PAS_chr3_0929_M9_misf_G4  (endoplasmic reticulum)

13919. PAS_chr3_0929_M9_Survaliancecplx formation of misfoled protein_Yos9p_Hrd3p_Hrd1p_Usa1p_Der1p (PAS_chr3_0929_ERADL_sec_Ubc6p_Ubc7p_Yos9p_Hrd1p_Hrd3p_Der1p_Usa1p_complex)
   PAS_chr3_0929_M9_misf_G4 → PAS_chr3_0929_M9_misf_G5  (endoplasmic reticulum)

13920. PAS chr3 0929 M9 cycle accumulation (PAS_chr3_0929_cycle_accumulation)
   PAS_chr3_0929_M9_misf → PAS_chr3_0929_M9_misf2  (endoplasmic reticulum)

13921. PAS chr3 0929 M9 cycle accumulation sec acc kar2p complex (PAS_chr3_0929_cycle_accumulation_sec_acc_Kar2p_complex)
   360 ATP + 360 H2O + PAS_chr3_0929_M9_misf2 → 360 ADP + 360 Phosphate + 360 H+ + PAS_chr3_0929_M9_misfolding_acc  (endoplasmic reticulum)

13922. PAS_chr3_0932 folding into c (PAS_chr3_0932_folding_c)
   PAS_chr3_0932_peptide → PAS_chr3_0932_folding  (cytoplasm)

13923. PAS_chr3_0932 Misfolding (PAS_chr3_0932_misfold_c)
   PAS_chr3_0932_folding → PAS_chr3_0932_misfolding  (cytoplasm)

13924. PAS_chr3_0932 Misfolding (PAS_chr3_0932_degradation_misfolding_c)
   PAS_chr3_0932_misfolding → PAS_chr3_0932_subunit  (cytoplasm)

13925. r_PAS_chr3_0932_subunit_degradation
   474 H2O + 474 ATP + PAS_chr3_0932_subunit → 474 H+ + 474 Phosphate + 11 L-Glutamine + 24 L-Glutamate + 474 ADP + 5 L-Methionine + 12 L-Serine + 35 L-Alanine + 23 L-Aspartate + 31 Glycine + 18 L-Asparagine + 14 L-Arginine + 5 L-Tryptophan + 7 L-Phenylalanine + 31 L-Lysine + 17 L-Tyrosine + 18 L-Threonine + 2 L-Cysteine + 32 L-Leucine + 11 L-Histidine + 35 L-Valine + 14 L-Proline + 21 L-Isoleucine  (cytoplasm)

13926. PAS_chr3_0936 folding into c (PAS_chr3_0936_folding_c)
   PAS_chr3_0936_peptide → PAS_chr3_0936_folding  (cytoplasm)

13927. PAS_chr3_0936 Misfolding (PAS_chr3_0936_misfold_c)
   PAS_chr3_0936_folding → PAS_chr3_0936_misfolding  (cytoplasm)

13928. PAS_chr3_0936 Misfolding (PAS_chr3_0936_degradation_misfolding_c)
   PAS_chr3_0936_misfolding → PAS_chr3_0936_subunit  (cytoplasm)

13929. r_PAS_chr3_0936_subunit_degradation
   477 H2O + 477 ATP + PAS_chr3_0936_subunit → 477 H+ + 477 Phosphate + 11 L-Glutamine + 24 L-Glutamate + 477 ADP + 7 L-Methionine + 22 L-Serine + 24 L-Alanine + 27 L-Aspartate + 33 Glycine + 16 L-Asparagine + 23 L-Arginine + 3 L-Tryptophan + 10 L-Phenylalanine + 23 L-Lysine + 6 L-Tyrosine + 18 L-Threonine + 6 L-Cysteine + 34 L-Leucine + 12 L-Histidine + 23 L-Valine + 17 L-Proline + 29 L-Isoleucine  (cytoplasm)

13930. PAS_chr3_0939_Post_translation_PSTA_sec_RAC_complex
   PAS_chr3_0939_peptide → PAS_chr3_0939_translocate_1  (cytoplasm)

13931. PAS_chr3_0939_Post_translation_PSTA_sec_Ssa1_Ydj1_Snl1_complex
   H2O + ATP + PAS_chr3_0939_translocate_1 → H+ + Phosphate + ADP + PAS_chr3_0939_translocate_2  (cytoplasm)

13932. PAS_chr3_0939_Post_translation_PSTA_sec_SEC61SEC63C_complex
   PAS_chr3_0939_translocate_2 → PAS_chr3_0939_translocate_3  (cytoplasm)

13933. PAS_chr3_0943 folding into c (PAS_chr3_0943_folding_c)
   PAS_chr3_0943_peptide → PAS_chr3_0943_folding  (cytoplasm)

13934. PAS_chr3_0943 Misfolding (PAS_chr3_0943_misfold_c)
   PAS_chr3_0943_folding → PAS_chr3_0943_misfolding  (cytoplasm)

13935. PAS_chr3_0943 Misfolding (PAS_chr3_0943_degradation_misfolding_c)
   PAS_chr3_0943_misfolding → PAS_chr3_0943_subunit  (cytoplasm)

13936. r_PAS_chr3_0943_subunit_degradation
   422 H2O + 422 ATP + PAS_chr3_0943_subunit → 422 H+ + 422 Phosphate + 13 L-Glutamine + 24 L-Glutamate + 422 ADP + 7 L-Methionine + 21 L-Serine + 19 L-Alanine + 24 L-Aspartate + 24 Glycine + 12 L-Asparagine + 23 L-Arginine + 8 L-Tryptophan + 18 L-Phenylalanine + 16 L-Lysine + 9 L-Tyrosine + 15 L-Threonine + 3 L-Cysteine + 28 L-Leucine + 13 L-Histidine + 15 L-Valine + 18 L-Proline + 16 L-Isoleucine  (cytoplasm)

13937. PAS_chr3_0944 signal peptide recognition (PAS_chr3_0944_co_translation_TC_sec_SRPC_complex)
   PAS_chr3_0944_peptide → PAS_chr3_0944_translocate_1  (cytoplasm)

13938. PAS_chr3_0944 signal peptide recognition (PAS_chr3_0944_co_translation_TC_sec_SRC_complex)
   PAS_chr3_0944_translocate_1 → PAS_chr3_0944_translocate_2  (cytoplasm)

13939. Biding of PAS_chr3_0944-SRPC-SRC to the translocator SEC61C SRCPC and SRC dissociation (PAS_chr3_0944_co_translation_TC_sec_SEC61C_complex)
   2 H2O + 2 GTP + PAS_chr3_0944_translocate_2 → H+ + 2 Phosphate + 2 GDP + PAS_chr3_0944_translocate_3  (cytoplasm)

13940. Biding of PAS_chr3_0944-SRPC-SRC to the translocator SEC61C alternative SRCPC and SRC dissociation (PAS_chr3_0944_co_translation_TC_sec_SSH1C_complex)
   2 H2O + 2 GTP + PAS_chr3_0944_translocate_2 → H+ + 2 Phosphate + 2 GDP + PAS_chr3_0944_translocate_3  (cytoplasm)

13941. PAS_chr3_0944_OG_EROG_Pmt2p_Pmt5p_Pmt1p_Pmt6p_Pmt4p_complex ER O-glycosylation (PAS_chr3_0944_OG_EROG_sec_Pmt2p_Pmt5p_Pmt1p_Pmt6p_Pmt4p_complex)
   Dolichyl phosphate D-mannose + PAS_chr3_0944 → Dolichyl phosphate + PAS_chr3_0944_OG_M1  (endoplasmic reticulum)

13942. PAS chr3 0944 OG M1 ERAD misfold sec Kar2p complex (PAS_chr3_0944_misfold_ERAD_sec_Kar2p_complex)
   5 ATP + 5 H2O + PAS_chr3_0944_OG_M1 → 5 ADP + 5 Phosphate + 5 H+ + PAS_chr3_0944_OG_M1_misf  (endoplasmic reticulum)

13943. PAS chr3 0944 OG M1 ERAD2B (PAS_chr3_0944_ERAD2B)
   PAS_chr3_0944_OG_M1_misf → PAS_chr3_0944_OG_M1_misf_G1  (endoplasmic reticulum)

13944. PAS_chr3_0944_OG_M1_ER no real function3 (PAS_chr3_0944_ERAD3B)
   PAS_chr3_0944_OG_M1_misf_G1 → PAS_chr3_0944_OG_M1_misf_G2  (endoplasmic reticulum)

13945. PAS_chr3_0944_OG_M1_ER no real function4 (PAS_chr3_0944_ERAD4B)
   PAS_chr3_0944_OG_M1_misf_G2 → PAS_chr3_0944_OG_M1_misf_G3  (endoplasmic reticulum)

13946. PAS chr3 0944 OG M1 GPImisfoldII (PAS_chr3_0944_ERAD5B)
   PAS_chr3_0944_OG_M1_misf_G3 → PAS_chr3_0944_OG_M1_misf_G4  (endoplasmic reticulum)

13947. PAS chr3 0944 OG M1 sec Ubc6p Ubc7p Hrd1p Hrd3p Der1p complex (PAS_chr3_0944_ERADM_sec_Ubc6p_Ubc7p_Hrd1p_Hrd3p_Der1p_complex)
   PAS_chr3_0944_OG_M1_misf_G4 → PAS_chr3_0944_OG_M1_misf_G5  (endoplasmic reticulum)

13948. PAS chr3 0944 OG M1 ERADM2 sec Ubc6p Ubc7p Doa10p complex (PAS_chr3_0944_ERADM2_sec_Ubc6p_Ubc7p_Doa10p_complex)
   PAS_chr3_0944_OG_M1_misf_G4 → PAS_chr3_0944_OG_M1_misf_G5  (endoplasmic reticulum)

13949. PAS chr3 0944 OG M1 cycle accumulation (PAS_chr3_0944_cycle_accumulation)
   PAS_chr3_0944_OG_M1_misf → PAS_chr3_0944_OG_M1_misf2  (endoplasmic reticulum)

13950. PAS chr3 0944 OG M1 cycle accumulation sec acc kar2p complex (PAS_chr3_0944_cycle_accumulation_sec_acc_Kar2p_complex)
   50 ATP + 50 H2O + PAS_chr3_0944_OG_M1_misf2 → 50 ADP + 50 Phosphate + 50 H+ + PAS_chr3_0944_OG_M1_misfolding_acc  (endoplasmic reticulum)

13951. PAS_chr3_0944_OG_M1_COPII_TransM_ERGL1B_sec_Sec12p_Sar1p_Sec23p_Sec24p_Bet1p_Bos1p_complex Pre budding complex forming for soluble proteins (PAS_chr3_0944_COPII_TransM_ERGL1B_sec_Sec12p_Sar1p_Sec23p_Sec24p_Bet1p_Bos1p_complex)
   H2O + GTP + PAS_chr3_0944_OG_M1 → Phosphate + H+ + GDP + PAS_chr3_0944_OG_M1_COP_coated  (endoplasmic reticulum)

13952. PAS_chr3_0944_OG_M1_COPII_TransM_ERGL1B_sec_Sec12p_Sar1p_Shl23p_Lst1p_Bet1p_Bos1p_complex Pre budding complex forming for soluble proteins (PAS_chr3_0944_COPII_TransM_ERGL1B_sec_Sec12p_Sar1p_Shl23p_Lst1p_Bet1p_Bos1p_complex)
   H2O + GTP + PAS_chr3_0944_OG_M1 → Phosphate + H+ + GDP + PAS_chr3_0944_OG_M1_COP_coated  (endoplasmic reticulum)

13953. PAS_chr3_0949 folding into c (PAS_chr3_0949_folding_c)
   PAS_chr3_0949_peptide → PAS_chr3_0949_folding  (cytoplasm)

13954. PAS_chr3_0949 Misfolding (PAS_chr3_0949_misfold_c)
   PAS_chr3_0949_folding → PAS_chr3_0949_misfolding  (cytoplasm)

13955. PAS_chr3_0949 Misfolding (PAS_chr3_0949_degradation_misfolding_c)
   PAS_chr3_0949_misfolding → PAS_chr3_0949_subunit  (cytoplasm)

13956. r_PAS_chr3_0949_subunit_degradation
   764 H2O + 764 ATP + PAS_chr3_0949_subunit → 764 H+ + 764 Phosphate + 25 L-Glutamine + 55 L-Glutamate + 764 ADP + 20 L-Methionine + 15 L-Serine + 41 L-Alanine + 42 L-Aspartate + 36 Glycine + 21 L-Asparagine + 38 L-Arginine + 2 L-Tryptophan + 30 L-Phenylalanine + 44 L-Lysine + 20 L-Tyrosine + 39 L-Threonine + 7 L-Cysteine + 52 L-Leucine + 14 L-Histidine + 25 L-Valine + 31 L-Proline + 32 L-Isoleucine  (cytoplasm)

13957. PAS_chr3_0951 folding into c (PAS_chr3_0951_folding_c)
   PAS_chr3_0951_peptide → PAS_chr3_0951_folding  (cytoplasm)

13958. PAS_chr3_0951 Misfolding (PAS_chr3_0951_misfold_c)
   PAS_chr3_0951_folding → PAS_chr3_0951_misfolding  (cytoplasm)

13959. PAS_chr3_0951 Misfolding (PAS_chr3_0951_degradation_misfolding_c)
   PAS_chr3_0951_misfolding → PAS_chr3_0951_subunit  (cytoplasm)

13960. r_PAS_chr3_0951_subunit_degradation
   322 H2O + 322 ATP + PAS_chr3_0951_subunit → 322 H+ + 322 Phosphate + 11 L-Glutamine + 16 L-Glutamate + 322 ADP + 3 L-Methionine + 13 L-Serine + 23 L-Alanine + 16 L-Aspartate + 18 Glycine + 14 L-Asparagine + 9 L-Arginine + 2 L-Tryptophan + 10 L-Phenylalanine + 20 L-Lysine + 6 L-Tyrosine + 13 L-Threonine + L-Cysteine + 17 L-Leucine + 3 L-Histidine + 29 L-Valine + 8 L-Proline + 17 L-Isoleucine  (cytoplasm)

13961. PAS_chr3_0954 folding into c (PAS_chr3_0954_folding_c)
   PAS_chr3_0954_peptide → PAS_chr3_0954_folding  (cytoplasm)

13962. PAS_chr3_0954 Misfolding (PAS_chr3_0954_misfold_c)
   PAS_chr3_0954_folding → PAS_chr3_0954_misfolding  (cytoplasm)

13963. PAS_chr3_0954 Misfolding (PAS_chr3_0954_degradation_misfolding_c)
   PAS_chr3_0954_misfolding → PAS_chr3_0954_subunit  (cytoplasm)

13964. r_PAS_chr3_0954_subunit_degradation
   469 H2O + 469 ATP + PAS_chr3_0954_subunit → 469 H+ + 469 Phosphate + 19 L-Glutamine + 24 L-Glutamate + 469 ADP + 12 L-Methionine + 17 L-Serine + 21 L-Alanine + 22 L-Aspartate + 31 Glycine + 8 L-Asparagine + 18 L-Arginine + 8 L-Tryptophan + 21 L-Phenylalanine + 25 L-Lysine + 9 L-Tyrosine + 14 L-Threonine + 4 L-Cysteine + 35 L-Leucine + 7 L-Histidine + 21 L-Valine + 20 L-Proline + 26 L-Isoleucine  (cytoplasm)

13965. PAS_chr3_0957_Post_translation_PSTA_sec_RAC_complex
   PAS_chr3_0957_peptide → PAS_chr3_0957_translocate_1  (cytoplasm)

13966. PAS_chr3_0957_Post_translation_PSTA_sec_Ssa1_Ydj1_Snl1_complex
   H2O + ATP + PAS_chr3_0957_translocate_1 → H+ + Phosphate + ADP + PAS_chr3_0957_translocate_2  (cytoplasm)

13967. PAS_chr3_0957_Post_translation_PSTA_sec_SEC61SEC63C_complex
   PAS_chr3_0957_translocate_2 → PAS_chr3_0957_translocate_3  (cytoplasm)

13968. PAS_chr3_0962 folding into c (PAS_chr3_0962_folding_c)
   PAS_chr3_0962_peptide → PAS_chr3_0962_folding  (cytoplasm)

13969. PAS_chr3_0962 Misfolding (PAS_chr3_0962_misfold_c)
   PAS_chr3_0962_folding → PAS_chr3_0962_misfolding  (cytoplasm)

13970. PAS_chr3_0962 Misfolding (PAS_chr3_0962_degradation_misfolding_c)
   PAS_chr3_0962_misfolding → PAS_chr3_0962_subunit  (cytoplasm)

13971. r_PAS_chr3_0962_subunit_degradation
   631 H2O + 631 ATP + PAS_chr3_0962_subunit → 631 H+ + 631 Phosphate + 20 L-Glutamine + 35 L-Glutamate + 631 ADP + 11 L-Methionine + 33 L-Serine + 34 L-Alanine + 26 L-Aspartate + 35 Glycine + 18 L-Asparagine + 17 L-Arginine + 4 L-Tryptophan + 16 L-Phenylalanine + 35 L-Lysine + 15 L-Tyrosine + 28 L-Threonine + 4 L-Cysteine + 44 L-Leucine + 12 L-Histidine + 36 L-Valine + 20 L-Proline + 44 L-Isoleucine  (cytoplasm)

13972. PAS_chr3_0965 folding into c (PAS_chr3_0965_folding_c)
   PAS_chr3_0965_peptide → PAS_chr3_0965_folding  (cytoplasm)

13973. PAS_chr3_0965 Misfolding (PAS_chr3_0965_misfold_c)
   PAS_chr3_0965_folding → PAS_chr3_0965_misfolding  (cytoplasm)

13974. PAS_chr3_0965 Misfolding (PAS_chr3_0965_degradation_misfolding_c)
   PAS_chr3_0965_misfolding → PAS_chr3_0965_subunit  (cytoplasm)

13975. r_PAS_chr3_0965_subunit_degradation
   722 H2O + 722 ATP + PAS_chr3_0965_subunit → 722 H+ + 722 Phosphate + 13 L-Glutamine + 35 L-Glutamate + 722 ADP + 10 L-Methionine + 45 L-Serine + 29 L-Alanine + 36 L-Aspartate + 29 Glycine + 35 L-Asparagine + 21 L-Arginine + 7 L-Tryptophan + 23 L-Phenylalanine + 38 L-Lysine + 20 L-Tyrosine + 32 L-Threonine + 9 L-Cysteine + 61 L-Leucine + 17 L-Histidine + 35 L-Valine + 23 L-Proline + 39 L-Isoleucine  (cytoplasm)

13976. PAS_chr3_0987 folding into c (PAS_chr3_0987_folding_c)
   PAS_chr3_0987_peptide → PAS_chr3_0987_folding  (cytoplasm)

13977. PAS_chr3_0987 Misfolding (PAS_chr3_0987_misfold_c)
   PAS_chr3_0987_folding → PAS_chr3_0987_misfolding  (cytoplasm)

13978. PAS_chr3_0987 Misfolding (PAS_chr3_0987_degradation_misfolding_c)
   PAS_chr3_0987_misfolding → PAS_chr3_0987_subunit  (cytoplasm)

13979. r_PAS_chr3_0987_subunit_degradation
   646 H2O + 646 ATP + PAS_chr3_0987_subunit → 646 H+ + 646 Phosphate + 14 L-Glutamine + 35 L-Glutamate + 646 ADP + 6 L-Methionine + 20 L-Serine + 49 L-Alanine + 25 L-Aspartate + 47 Glycine + 24 L-Asparagine + 12 L-Arginine + 6 L-Tryptophan + 25 L-Phenylalanine + 38 L-Lysine + 16 L-Tyrosine + 31 L-Threonine + 9 L-Cysteine + 40 L-Leucine + 8 L-Histidine + 39 L-Valine + 21 L-Proline + 33 L-Isoleucine  (cytoplasm)

13980. PAS_chr3_0996 folding into c (PAS_chr3_0996_folding_c)
   PAS_chr3_0996_peptide → PAS_chr3_0996_folding  (cytoplasm)

13981. PAS_chr3_0996 Misfolding (PAS_chr3_0996_misfold_c)
   PAS_chr3_0996_folding → PAS_chr3_0996_misfolding  (cytoplasm)

13982. PAS_chr3_0996 Misfolding (PAS_chr3_0996_degradation_misfolding_c)
   PAS_chr3_0996_misfolding → PAS_chr3_0996_subunit  (cytoplasm)

13983. r_PAS_chr3_0996_subunit_degradation
   387 H2O + 387 ATP + PAS_chr3_0996_subunit → 387 H+ + 387 Phosphate + 11 L-Glutamine + 15 L-Glutamate + 387 ADP + 12 L-Methionine + 11 L-Serine + 11 L-Alanine + 25 L-Aspartate + 22 Glycine + 9 L-Asparagine + 16 L-Arginine + 4 L-Tryptophan + 18 L-Phenylalanine + 22 L-Lysine + 12 L-Tyrosine + 18 L-Threonine + 8 L-Cysteine + 25 L-Leucine + 10 L-Histidine + 17 L-Valine + 18 L-Proline + 15 L-Isoleucine  (cytoplasm)

13984. PAS_chr3_0999_Post_translation_PSTA_sec_RAC_complex
   PAS_chr3_0999_peptide → PAS_chr3_0999_translocate_1  (cytoplasm)

13985. PAS_chr3_0999_Post_translation_PSTA_sec_Ssa1_Ydj1_Snl1_complex
   H2O + ATP + PAS_chr3_0999_translocate_1 → H+ + Phosphate + ADP + PAS_chr3_0999_translocate_2  (cytoplasm)

13986. PAS_chr3_0999_Post_translation_PSTA_sec_SEC61SEC63C_complex
   PAS_chr3_0999_translocate_2 → PAS_chr3_0999_translocate_3  (cytoplasm)

13987. PAS_chr3_0999_OG_EROG_Pmt2p_Pmt5p_Pmt1p_Pmt6p_Pmt4p_complex ER O-glycosylation (PAS_chr3_0999_OG_EROG_sec_Pmt2p_Pmt5p_Pmt1p_Pmt6p_Pmt4p_complex)
   Dolichyl phosphate D-mannose + PAS_chr3_0999 → Dolichyl phosphate + PAS_chr3_0999_OG_M1  (endoplasmic reticulum)

13988. PAS_chr3_0999_OG_M1_ERNG_NG_OSTC_complex ER N-glycosylation (PAS_chr3_0999_ERNG_NG_sec_OSTC_complex)
   (Glc)3(GlcNAc)2(Man)9(PP-Dol)1 + PAS_chr3_0999_OG_M1 → Dolichyl phosphate + PAS_chr3_0999_OG_M1_G3M9  (endoplasmic reticulum)

13989. PAS_chr3_0999_OG_M1_ERNG_FLI_NG_Cwh41p_complex ER Glycan trimming I (PAS_chr3_0999_ERNG_FLI_NG_sec_Cwh41p_complex)
   H2O + PAS_chr3_0999_OG_M1_G3M9 → D-Glucose + PAS_chr3_0999_OG_M1_G2M9  (endoplasmic reticulum)

13990. PAS_chr3_0999_OG_M1_ERNG_FLII_NG_Rot2p_complex ER Glycan trimming II (PAS_chr3_0999_ERNG_FLII_NG_sec_Rot2p_complex)
   H2O + PAS_chr3_0999_OG_M1_G2M9 → D-Glucose + PAS_chr3_0999_OG_M1_G1M9  (endoplasmic reticulum)

13991. PAS_chr3_0999_OG_M1_ERNG_FLIII_NG_Rot2p_complex ER Glycan trimming III (PAS_chr3_0999_ERNG_FLIII_NG_sec_Rot2p_complex)
   H2O + PAS_chr3_0999_OG_M1_G1M9 → D-Glucose + PAS_chr3_0999_OG_M1_M9  (endoplasmic reticulum)

13992. PAS_chr3_0999_OG_M1_ERNG_FLIV_NG_Mns1p_complex ER demanosylation I (PAS_chr3_0999_ERNG_FLIV_NG_sec_Mns1p_complex)
   H2O + PAS_chr3_0999_OG_M1_M9 → D-Mannose + PAS_chr3_0999_OG_M1_M8  (endoplasmic reticulum)

13993. PAS_chr3_0999_OG_M1_M8_COPII_TransM_ERGL1B_sec_Sec12p_Sar1p_Sec23p_Sec24p_Bet1p_Bos1p_complex Pre budding complex forming for soluble proteins (PAS_chr3_0999_COPII_TransM_ERGL1B_sec_Sec12p_Sar1p_Sec23p_Sec24p_Bet1p_Bos1p_complex)
   H2O + GTP + PAS_chr3_0999_OG_M1_M8 → Phosphate + H+ + GDP + PAS_chr3_0999_OG_M1_M8_COP_coated  (endoplasmic reticulum)

13994. PAS_chr3_0999_OG_M1_M8_COPII_TransM_ERGL1B_sec_Sec12p_Sar1p_Shl23p_Lst1p_Bet1p_Bos1p_complex Pre budding complex forming for soluble proteins (PAS_chr3_0999_COPII_TransM_ERGL1B_sec_Sec12p_Sar1p_Shl23p_Lst1p_Bet1p_Bos1p_complex)
   H2O + GTP + PAS_chr3_0999_OG_M1_M8 → Phosphate + H+ + GDP + PAS_chr3_0999_OG_M1_M8_COP_coated  (endoplasmic reticulum)

13995. PAS chr3 0999 OG M1 M9 ERAD misfold sec Kar2p complex (PAS_chr3_0999_misfold_ERAD_sec_Kar2p_complex)
   14 ATP + 14 H2O + PAS_chr3_0999_OG_M1_M9 → 14 ADP + 14 Phosphate + 14 H+ + PAS_chr3_0999_OG_M1_M9_misf  (endoplasmic reticulum)

13996. PAS chr3 0999 OG M1 M9 ERAD2B (PAS_chr3_0999_ERAD2B)
   PAS_chr3_0999_OG_M1_M9_misf → PAS_chr3_0999_OG_M1_M9_misf_G1  (endoplasmic reticulum)